# Valine, leucine and isoleucine degradation - Leishmania sp. Ghana 2012 LV757
KEGG pathway leis00280
Organism: Leishmania sp. Ghana 2012 LV757 (Eukaryotes > Protists > Euglenozoa > Kinetoplasts)
Derived from the reference map by orthology, which does not show that the pathway is active here.
Class: Metabolism > Amino acid metabolism

## Propanoyl-CoA metabolism, propanoyl-CoA => succinyl-CoA (module M00741, complete in this genome)
1. Propanoyl-CoA => (S)-Methylmalonyl-CoA. ATP + Propanoyl-CoA + HCO3- <=> ADP + Orthophosphate + (S)-Methylmalonyl-CoA (R01859, EC 6.4.1.3). Catalysed by propionyl-CoA carboxylase alpha subunit: GH5_08468 (94183669); propionyl-CoA carboxylase beta subunit: GH5_03910 (94179366).
2. (S)-Methylmalonyl-CoA <=> (R)-Methylmalonyl-CoA. (R)-Methylmalonyl-CoA <=> (S)-Methylmalonyl-CoA (R02765, EC 5.1.99.1). Catalysed by methylmalonyl-CoA/ethylmalonyl-CoA epimerase: GH5_04999 (94180410).
3. (R)-Methylmalonyl-CoA <=> Succinyl-CoA (R00833, EC 5.4.99.2). Catalysed by methylmalonyl-CoA mutase: GH5_04501 (94179933).

## Leucine degradation, leucine => acetoacetate + acetyl-CoA (module M00036, partly present)
1. L-Leucine <=> 4-Methyl-2-oxopentanoate. L-Leucine + 2-Oxoglutarate <=> 4-Methyl-2-oxopentanoate + L-Glutamate (R01090, EC 2.6.1.42). Catalysed by branched-chain amino acid aminotransferase: GH5_04684 (94180108).
2. 4-Methyl-2-oxopentanoate + Enzyme N6-(lipoyl)lysine => [Dihydrolipoyllysine-residue (2-methylpropanoyl)transferase] S-(3-methylbutanoyl)dihydrolipoyllysine. 4-Methyl-2-oxopentanoate + Thiamin diphosphate <=> 3-Methyl-1-hydroxybutyl-ThPP + CO2 (R07601, EC 1.2.4.4). Catalysed by 2-oxoisovalerate dehydrogenase E1 component subunit alpha: GH5_05846 (94181200); 2-oxoisovalerate dehydrogenase E1 component subunit beta: GH5_00773 (94176409). Then: 3-Methyl-1-hydroxybutyl-ThPP + Enzyme N6-(lipoyl)lysine <=> [Dihydrolipoyllysine-residue (2-methylpropanoyl)transferase] S-(3-methylbutanoyl)dihydrolipoyllysine + Thiamin diphosphate (R07602, EC 1.2.4.4). Catalysed by 2-oxoisovalerate dehydrogenase E1 component subunit alpha: GH5_05846; 2-oxoisovalerate dehydrogenase E1 component subunit beta: GH5_00773.
3. [Dihydrolipoyllysine-residue (2-methylpropanoyl)transferase] S-(3-methylbutanoyl)dihydrolipoyllysine => 3-Methylbutanoyl-CoA + Enzyme N6-(dihydrolipoyl)lysine. 3-Methylbutanoyl-CoA + Enzyme N6-(dihydrolipoyl)lysine <=> CoA + [Dihydrolipoyllysine-residue (2-methylpropanoyl)transferase] S-(3-methylbutanoyl)dihydrolipoyllysine (R04097, EC 2.3.1.168). Catalysed by 2-oxoisovalerate dehydrogenase E2 component (dihydrolipoyl transacylase): GH5_07930 (94183152).
4. Enzyme N6-(dihydrolipoyl)lysine => Enzyme N6-(lipoyl)lysine. Enzyme N6-(dihydrolipoyl)lysine + NAD+ <=> Enzyme N6-(lipoyl)lysine + NADH + H+ (R07618, EC 1.8.1.4). Catalysed by dihydrolipoyl dehydrogenase: GH5_01626 (94177205), GH5_01643 (94177220), GH5_01656 (94177232), GH5_03317 (94178805), GH5_03755 (94179218).
5. From the product of step 3: 3-Methylbutanoyl-CoA => 3-Methylcrotonyl-CoA. 3-Methylbutanoyl-CoA + FAD <=> 3-Methylcrotonyl-CoA + FADH2 (R04095, EC 1.3.8.4, 1.3.8.7). Catalysed by acyl-CoA dehydrogenase: GH5_08137 (94183350); isovaleryl-CoA dehydrogenase: GH5_04564 (94179993).
6. 3-Methylcrotonyl-CoA => 3-Methylglutaconyl-CoA. ATP + 3-Methylcrotonyl-CoA + HCO3- <=> ADP + Orthophosphate + 3-Methylglutaconyl-CoA (R04138, EC 6.4.1.4). Catalysed by 3-methylcrotonyl-CoA carboxylase alpha subunit: GH5_01713 (94177282), GH5_01731 (94177297); 3-methylcrotonyl-CoA carboxylase beta subunit: GH5_06622 (94181916).
7. 3-Methylglutaconyl-CoA <=> (S)-3-Hydroxy-3-methylglutaryl-CoA. (S)-3-Hydroxy-3-methylglutaryl-CoA <=> 3-Methylglutaconyl-CoA + H2O (R02085, EC 4.2.1.18). Catalysed by methylglutaconyl-CoA hydratase: GH5_00806 (94176441).
8. (S)-3-Hydroxy-3-methylglutaryl-CoA => Acetoacetate. Reaction R01360. No gene is listed for this step.

## Further reactions
* 3-Methyl-2-oxobutanoic acid + Thiamin diphosphate => 2-Methyl-1-hydroxypropyl-ThPP. 3-Methyl-2-oxobutanoic acid + Thiamin diphosphate <=> 2-Methyl-1-hydroxypropyl-ThPP + CO2 (R07599, EC 1.2.4.4). Catalysed by 2-oxoisovalerate dehydrogenase E1 component subunit alpha: GH5_05846; 2-oxoisovalerate dehydrogenase E1 component subunit beta: GH5_00773.
* 2-Methyl-1-hydroxypropyl-ThPP + Enzyme N6-(lipoyl)lysine <=> [Dihydrolipoyllysine-residue (2-methylpropanoyl)transferase] S-(2-methylpropanoyl)dihydrolipoyllysine + Thiamin diphosphate (R07600, EC 1.2.4.4). Catalysed by 2-oxoisovalerate dehydrogenase E1 component subunit alpha: GH5_05846; 2-oxoisovalerate dehydrogenase E1 component subunit beta: GH5_00773.
* (S)-3-Methyl-2-oxopentanoic acid + Thiamin diphosphate => 2-Methyl-1-hydroxybutyl-ThPP. (S)-3-Methyl-2-oxopentanoic acid + Thiamin diphosphate <=> 2-Methyl-1-hydroxybutyl-ThPP + CO2 (R07603, EC 1.2.4.4). Catalysed by 2-oxoisovalerate dehydrogenase E1 component subunit alpha: GH5_05846; 2-oxoisovalerate dehydrogenase E1 component subunit beta: GH5_00773.
* Enzyme N6-(lipoyl)lysine + 2-Methyl-1-hydroxybutyl-ThPP => [Dihydrolipoyllysine-residue (2-methylpropanoyl)transferase] S-(2-methylbutanoyl)dihydrolipoyllysine + Thiamin diphosphate. 2-Methyl-1-hydroxybutyl-ThPP + Enzyme N6-(lipoyl)lysine <=> [Dihydrolipoyllysine-residue (2-methylpropanoyl)transferase] S-(2-methylbutanoyl)dihydrolipoyllysine + Thiamin diphosphate (R07604, EC 1.2.4.4). Catalysed by 2-oxoisovalerate dehydrogenase E1 component subunit alpha: GH5_05846; 2-oxoisovalerate dehydrogenase E1 component subunit beta: GH5_00773.
* [Dihydrolipoyllysine-residue (2-methylpropanoyl)transferase] S-(2-methylbutanoyl)dihydrolipoyllysine => (S)-2-Methylbutanoyl-CoA + Enzyme N6-(dihydrolipoyl)lysine. (S)-2-Methylbutanoyl-CoA + Enzyme N6-(dihydrolipoyl)lysine <=> CoA + [Dihydrolipoyllysine-residue (2-methylpropanoyl)transferase] S-(2-methylbutanoyl)dihydrolipoyllysine (R03174, EC 2.3.1.168). Catalysed by 2-oxoisovalerate dehydrogenase E2 component (dihydrolipoyl transacylase): GH5_07930.
* (S)-2-Methylbutanoyl-CoA => 2-Methylbut-2-enoyl-CoA. (S)-2-Methylbutanoyl-CoA + Acceptor <=> 2-Methylbut-2-enoyl-CoA + Reduced acceptor (R03172, EC 1.3.8.5, 1.3.8.7). Catalysed by acyl-CoA dehydrogenase: GH5_08137; short-chain 2-methylacyl-CoA dehydrogenase: GH5_01053 (94176672).
* 2-Methylbut-2-enoyl-CoA => (2S,3S)-3-Hydroxy-2-methylbutanoyl-CoA. (2S,3S)-3-Hydroxy-2-methylbutanoyl-CoA <=> 2-Methylbut-2-enoyl-CoA + H2O (R04204, EC 4.2.1.17). Catalysed by enoyl-CoA hydratase: GH5_03802 (94179263).
* (2S,3S)-3-Hydroxy-2-methylbutanoyl-CoA <=> 2-Methylacetoacetyl-CoA. (2S,3S)-3-Hydroxy-2-methylbutanoyl-CoA + NAD+ <=> 2-Methylacetoacetyl-CoA + NADH + H+ (R04203, EC 1.1.1.35). Catalysed by 3-hydroxyacyl-CoA dehydrogenase: GH5_00122 (94175777).
* 2-Methylacetoacetyl-CoA => Propanoyl-CoA + Acetyl-CoA. Propanoyl-CoA + Acetyl-CoA <=> CoA + 2-Methylacetoacetyl-CoA (R00927, EC 2.3.1.16). Catalysed by acetyl-CoA acyltransferase: GH5_05402 (94180777).
* Acetyl-CoA <=> Acetoacetyl-CoA. 2 Acetyl-CoA <=> CoA + Acetoacetyl-CoA (R00238, EC 2.3.1.16). Catalysed by acetyl-CoA acyltransferase: GH5_05402.
* [Dihydrolipoyllysine-residue (2-methylpropanoyl)transferase] S-(2-methylpropanoyl)dihydrolipoyllysine => 2-Methylpropanoyl-CoA + Enzyme N6-(dihydrolipoyl)lysine. 2-Methylpropanoyl-CoA + Enzyme N6-(dihydrolipoyl)lysine <=> CoA + [Dihydrolipoyllysine-residue (2-methylpropanoyl)transferase] S-(2-methylpropanoyl)dihydrolipoyllysine (R02662, EC 2.3.1.168). Catalysed by 2-oxoisovalerate dehydrogenase E2 component (dihydrolipoyl transacylase): GH5_07930.
* 2-Methylpropanoyl-CoA => 2-Methylprop-2-enoyl-CoA. 2-Methylpropanoyl-CoA + Acceptor <=> 2-Methylprop-2-enoyl-CoA + Reduced acceptor (R02661, EC 1.3.8.5, 1.3.8.7). Catalysed by acyl-CoA dehydrogenase: GH5_08137; short-chain 2-methylacyl-CoA dehydrogenase: GH5_01053.
* 2-Methylprop-2-enoyl-CoA => (S)-3-Hydroxyisobutyryl-CoA. 2-Methylprop-2-enoyl-CoA + H2O <=> (S)-3-Hydroxyisobutyryl-CoA (R04224, EC 4.2.1.17). Catalysed by enoyl-CoA hydratase: GH5_03802.
* (S)-3-Hydroxyisobutyryl-CoA => (S)-3-Hydroxyisobutyrate. (S)-3-Hydroxyisobutyryl-CoA + H2O <=> CoA + (S)-3-Hydroxyisobutyrate (R05064, EC 3.1.2.4). Catalysed by 3-hydroxyisobutyryl-CoA hydrolase: GH5_03349 (94178837), GH5_03350 (94178838).
* (S)-Methylmalonate semialdehyde => Methylmalonate. (S)-Methylmalonate semialdehyde + NAD+ + H2O <=> Methylmalonate + NADH + H+ (R03869, EC 1.2.1.3). Catalysed by aldehyde dehydrogenase (NAD+): GH5_04328 (94179769).
* 3-Methylcrotonyl-CoA <=> 3-Hydroxyisovaleryl-CoA. 3-Hydroxyisovaleryl-CoA <=> 3-Methylcrotonyl-CoA + H2O (R04137, EC 4.2.1.17). Catalysed by enoyl-CoA hydratase: GH5_03802.
* Acetoacetate <=> Acetoacetyl-CoA. Succinyl-CoA + Acetoacetate <=> Succinate + Acetoacetyl-CoA (R00410, EC 2.8.3.5). Catalysed by 3-oxoacid CoA-transferase: GH5_02450 (94177963).
* L-Valine <=> 3-Methyl-2-oxobutanoic acid. L-Valine + 2-Oxoglutarate <=> 3-Methyl-2-oxobutanoic acid + L-Glutamate (R01214, EC 2.6.1.42). Catalysed by branched-chain amino acid aminotransferase: GH5_04684.
* L-Isoleucine <=> (S)-3-Methyl-2-oxopentanoic acid. L-Isoleucine + 2-Oxoglutarate <=> (S)-3-Methyl-2-oxopentanoic acid + L-Glutamate (R02199, EC 2.6.1.42). Catalysed by branched-chain amino acid aminotransferase: GH5_04684.

## Modules complete in this genome
* Propanoyl-CoA metabolism, propanoyl-CoA => succinyl-CoA (M00741)
